# Nucleotide metabolism - Nosocomiicoccus massiliensis
KEGG pathway nmy01232
Organism: Nosocomiicoccus massiliensis (Prokaryotes > Bacteria > Bacilli > Nosocomiicoccus)
The steps and any description are KEGG's general ones. This genome's genes are matched to them by orthology.
Class: Pathway map

Deoxyribonucleotide biosynthesis, ADP/GDP/CDP/UDP => dATP/dGTP/dCTP/dUTP (module M00053, complete in this genome):
1) ADP => dADP. dADP + Thioredoxin disulfide + H2O <=> Thioredoxin + ADP (R02017, EC 1.17.4.1). Catalysed by ribonucleoside-diphosphate reductase alpha chain: CJ229_003340; ribonucleoside-diphosphate reductase beta chain: CJ229_003345.
2) dADP <=> dATP. ATP + dADP <=> ADP + dATP (R01137, EC 2.7.4.6). Catalysed by nucleoside-diphosphate kinase: ndk (CJ229_001965).
3) New starting compound: GDP => dGDP. dGDP + Thioredoxin disulfide + H2O <=> GDP + Thioredoxin (R02019, EC 1.17.4.1). Catalysed by ribonucleoside-diphosphate reductase alpha chain: CJ229_003340; ribonucleoside-diphosphate reductase beta chain: CJ229_003345.
4) dGDP <=> dGTP. ATP + dGDP <=> ADP + dGTP (R01857, EC 2.7.4.6). Catalysed by nucleoside-diphosphate kinase: ndk.
5) New starting compound: CDP => dCDP. dCDP + Thioredoxin disulfide + H2O <=> Thioredoxin + CDP (R02024, EC 1.17.4.1). Catalysed by ribonucleoside-diphosphate reductase alpha chain: CJ229_003340; ribonucleoside-diphosphate reductase beta chain: CJ229_003345.
6) dCDP <=> dCTP. ATP + dCDP <=> ADP + dCTP (R02326, EC 2.7.4.6). Catalysed by nucleoside-diphosphate kinase: ndk.
7) New starting compound: UDP <=> dUDP. dUDP + Thioredoxin disulfide + H2O <=> Thioredoxin + UDP (R02018, EC 1.17.4.1). Catalysed by ribonucleoside-diphosphate reductase alpha chain: CJ229_003340; ribonucleoside-diphosphate reductase beta chain: CJ229_003345.
8) dUDP <=> dUTP. ATP + dUDP <=> ADP + dUTP (R02331, EC 2.7.4.6). Catalysed by nucleoside-diphosphate kinase: ndk.

Guanine ribonucleotide biosynthesis, IMP => GDP,GTP (module M00050, complete in this genome):
1) IMP => Xanthosine 5'-phosphate. IMP + NAD+ + H2O <=> Xanthosine 5'-phosphate + NADH + H+ (R01130, EC 1.1.1.205). Catalysed by IMP dehydrogenase: guaB (CJ229_006115).
2) Xanthosine 5'-phosphate => GMP. ATP + Xanthosine 5'-phosphate + Ammonia <=> AMP + Diphosphate + GMP (R01230, EC 6.3.5.2). Catalysed by GMP synthase (glutamine-hydrolysing): guaA (CJ229_006110). Alternatively: ATP + Xanthosine 5'-phosphate + L-Glutamine + H2O <=> AMP + Diphosphate + GMP + L-Glutamate (R01231, EC 6.3.5.2). Catalysed by GMP synthase (glutamine-hydrolysing): guaA.
3) GMP <=> GDP. ATP + GMP <=> ADP + GDP (R00332, EC 2.7.4.8). Catalysed by guanylate kinase: gmk (CJ229_000335).
4) GDP <=> GTP. ATP + GDP <=> ADP + GTP (R00330, EC 2.7.4.6). Catalysed by nucleoside-diphosphate kinase: ndk.

Pyrimidine ribonucleotide biosynthesis, UMP => UDP/UTP,CDP/CTP (module M00052, complete in this genome):
1) UMP <=> UDP. ATP + UMP <=> ADP + UDP (R00158, EC 2.7.4.22). Catalysed by uridylate kinase: pyrH (CJ229_000725).
2) UDP <=> UTP. ATP + UDP <=> ADP + UTP (R00156, EC 2.7.4.6). Catalysed by nucleoside-diphosphate kinase: ndk.
3) UTP => CTP. ATP + UTP + Ammonia <=> ADP + Orthophosphate + CTP (R00571, EC 6.3.4.2). Catalysed by CTP synthase: CJ229_004765. Alternatively: ATP + UTP + L-Glutamine + H2O <=> ADP + Orthophosphate + CTP + L-Glutamate (R00573, EC 6.3.4.2). Catalysed by CTP synthase: CJ229_004765.
4) CTP <=> CDP. ATP + CDP <=> ADP + CTP (R00570, EC 2.7.4.6). Catalysed by nucleoside-diphosphate kinase: ndk.

Adenine ribonucleotide biosynthesis, IMP => ADP,ATP (module M00049, complete in this genome):
1) IMP => N6-(1,2-Dicarboxyethyl)-AMP. GTP + IMP + L-Aspartate <=> GDP + Orthophosphate + N6-(1,2-Dicarboxyethyl)-AMP (R01135, EC 6.3.4.4). Catalysed by adenylosuccinate synthase: CJ229_006315.
2) N6-(1,2-Dicarboxyethyl)-AMP => AMP. N6-(1,2-Dicarboxyethyl)-AMP <=> Fumarate + AMP (R01083, EC 4.3.2.2). Catalysed by adenylosuccinate lyase: purB (CJ229_004125).
3) AMP <=> ADP. ATP + AMP <=> 2 ADP (R00127, EC 2.7.4.3). Catalysed by adenylate kinase: CJ229_006735.
4) ADP <=> ATP. ATP + NDP <=> ADP + Nucleoside triphosphate (R00331, EC 2.7.4.6). Catalysed by nucleoside-diphosphate kinase: ndk.

Pyrimidine deoxyribonucleotide biosynthesis, UDP => dTTP (module M00938, partly present):
1) UDP <=> dUDP. Reaction R02018 (CJ229_003340, CJ229_003345), as in step 7 of module M00053.
2) dUDP <=> dUTP. Reaction R02331 (ndk), as in step 8 of module M00053.
3) dUTP => dUMP. Reaction R02100. No gene is listed for this step.
4) dUMP => dTMP. dUMP + 5,10-Methylenetetrahydrofolate <=> Dihydrofolate + dTMP (R02101, EC 2.1.1.45). Catalysed by thymidylate synthase: CJ229_002125.
5) dTMP => dTDP. ATP + dTMP <=> ADP + dTDP (R02094, EC 2.7.4.9). Catalysed by dTMP kinase: tmk (CJ229_005840).
6) dTDP <=> dTTP. ATP + dTDP <=> ADP + dTTP (R02093, EC 2.7.4.6). Catalysed by nucleoside-diphosphate kinase: ndk.

Further reactions:
- Adenosine => Inosine. Adenosine + H2O <=> Inosine + Ammonia (R01560, EC 3.5.4.4). Catalysed by purine-nucleoside/S-methyl-5'-thioadenosine phosphorylase / adenosine deaminase: CJ229_000250.
- Inosine <=> Hypoxanthine. Inosine + Orthophosphate <=> Hypoxanthine + alpha-D-Ribose 1-phosphate (R01863, EC 2.4.2.1). Catalysed by purine-nucleoside phosphorylase: deoD (CJ229_002155); purine-nucleoside/S-methyl-5'-thioadenosine phosphorylase / adenosine deaminase: CJ229_000250.
- Guanosine <=> Guanine. Guanosine + Orthophosphate <=> Guanine + alpha-D-Ribose 1-phosphate (R02147, EC 2.4.2.1). Catalysed by purine-nucleoside phosphorylase: deoD; purine-nucleoside/S-methyl-5'-thioadenosine phosphorylase / adenosine deaminase: CJ229_000250.
- Adenine <=> AMP. AMP + Diphosphate <=> Adenine + 5-Phospho-alpha-D-ribose 1-diphosphate (R00190, EC 2.4.2.7). Catalysed by adenine phosphoribosyltransferase: CJ229_001185.
- Hypoxanthine => IMP. IMP + Diphosphate <=> Hypoxanthine + 5-Phospho-alpha-D-ribose 1-diphosphate (R01132, EC 2.4.2.8). Catalysed by hypoxanthine phosphoribosyltransferase: hpt (CJ229_005625).
- Deoxyguanosine <=> Guanine. Deoxyguanosine + Orthophosphate <=> Guanine + 2-Deoxy-D-ribose 1-phosphate (R01969, EC 2.4.2.1). Catalysed by purine-nucleoside phosphorylase: deoD.
- Guanine => GMP. GMP + Diphosphate <=> Guanine + 5-Phospho-alpha-D-ribose 1-diphosphate (R01229, EC 2.4.2.22, 2.4.2.8). Catalysed by hypoxanthine phosphoribosyltransferase: hpt; xanthine phosphoribosyltransferase: CJ229_004345.
- dGMP <=> dGDP. ATP + dGMP <=> ADP + dGDP (R02090, EC 2.7.4.8). Catalysed by guanylate kinase: gmk.
- Uracil => UMP. UMP + Diphosphate <=> Uracil + 5-Phospho-alpha-D-ribose 1-diphosphate (R00966, EC 2.4.2.9). Catalysed by uracil phosphoribosyltransferase: upp (CJ229_004695); pyrimidine operon attenuation protein / uracil phosphoribosyltransferase: pyrR (CJ229_000290).
- Uridine <=> Uracil. Uridine + Orthophosphate <=> Uracil + alpha-D-Ribose 1-phosphate (R01876, EC 2.4.2.2). Catalysed by pyrimidine-nucleoside phosphorylase: CJ229_007260.
- CMP <=> CDP. ATP + CMP <=> ADP + CDP (R00512, EC 2.7.4.25). Catalysed by CMP/dCMP kinase: cmk (CJ229_001910).
- Cytidine => Uridine. Cytidine + H2O <=> Uridine + Ammonia (R01878, EC 3.5.4.5). Catalysed by cytidine deaminase: cdd (CJ229_001490).
- Cytidine <=> Cytosine. Cytidine + Orthophosphate <=> Cytosine + alpha-D-Ribose 1-phosphate (R02296, EC 2.4.2.2). Catalysed by pyrimidine-nucleoside phosphorylase: CJ229_007260.
- dCMP => dUMP. dCMP + H2O <=> dUMP + Ammonia (R01663, EC 3.5.4.12). Catalysed by dCMP deaminase: CJ229_001375.
- dUMP => dUDP. ATP + dUMP <=> ADP + dUDP (R02098, EC 2.7.4.9). Catalysed by dTMP kinase: tmk.
- Deoxyuridine => dUMP. ATP + Deoxyuridine <=> ADP + dUMP (R02099, EC 2.7.1.21). Catalysed by thymidine kinase: CJ229_005995.
- dCMP <=> dCDP. ATP + dCMP <=> ADP + dCDP (R01665, EC 2.7.4.25). Catalysed by CMP/dCMP kinase: cmk.
- Deoxycytidine => Deoxyuridine. Deoxycytidine + H2O <=> Deoxyuridine + Ammonia (R02485, EC 3.5.4.5). Catalysed by cytidine deaminase: cdd.
- Thymidine => dTMP. ATP + Thymidine <=> ADP + dTMP (R01567, EC 2.7.1.21). Catalysed by thymidine kinase: CJ229_005995.
- Thymidine <=> Thymine. Thymidine + Orthophosphate <=> Thymine + 2-Deoxy-D-ribose 1-phosphate (R01570, EC 2.4.2.2). Catalysed by pyrimidine-nucleoside phosphorylase: CJ229_007260.
- dTTP => dTMP. dTTP + H2O <=> dTMP + Diphosphate (R11323, EC 3.6.1.-). Catalysed by nucleoside triphosphate pyrophosphatase: CJ229_003540.
- Adenosine <=> Adenine. Adenosine + Orthophosphate <=> Adenine + alpha-D-Ribose 1-phosphate (R01561, EC 2.4.2.1). Catalysed by purine-nucleoside phosphorylase: deoD; purine-nucleoside/S-methyl-5'-thioadenosine phosphorylase / adenosine deaminase: CJ229_000250.
- Xanthine => Xanthosine 5'-phosphate. Xanthosine 5'-phosphate + Diphosphate <=> Xanthine + 5-Phospho-alpha-D-ribose 1-diphosphate (R02142, EC 2.4.2.22, 2.4.2.8). Catalysed by hypoxanthine phosphoribosyltransferase: hpt; xanthine phosphoribosyltransferase: CJ229_004345.
- Xanthosine <=> Xanthine. Xanthosine + Orthophosphate <=> Xanthine + alpha-D-Ribose 1-phosphate (R02297, EC 2.4.2.1). Catalysed by purine-nucleoside phosphorylase: deoD.
- UTP => UMP. UTP + H2O <=> UMP + Diphosphate (R00662, EC 3.6.1.-). Catalysed by nucleoside triphosphate pyrophosphatase: CJ229_003540.
- CTP => CMP. CTP + H2O <=> CMP + Diphosphate (R00515, EC 3.6.1.-). Catalysed by nucleoside triphosphate pyrophosphatase: CJ229_003540.
- XTP => Xanthosine 5'-phosphate. XTP + H2O <=> Xanthosine 5'-phosphate + Diphosphate (R02720, EC 3.6.1.66). Catalysed by XTP/dITP diphosphohydrolase: rdgB (CJ229_002465).
- dIDP <=> dITP. ATP + dIDP <=> ADP + dITP (R03530, EC 2.7.4.6). Catalysed by nucleoside-diphosphate kinase: ndk.
- dITP => 2'-Deoxyinosine 5'-phosphate. dITP + H2O <=> 2'-Deoxyinosine 5'-phosphate + Diphosphate (R03531, EC 3.6.1.66). Catalysed by XTP/dITP diphosphohydrolase: rdgB.
- Deoxyinosine <=> Hypoxanthine. Deoxyinosine + Orthophosphate <=> Hypoxanthine + 2-Deoxy-D-ribose 1-phosphate (R02748, EC 2.4.2.1). Catalysed by purine-nucleoside phosphorylase: deoD.
- IDP <=> ITP. ATP + IDP <=> ADP + ITP (R00722, EC 2.7.4.6). Catalysed by nucleoside-diphosphate kinase: ndk.
- dAMP <=> dADP. ATP + dAMP <=> ADP + dADP (R01547, EC 2.7.4.3). Catalysed by adenylate kinase: CJ229_006735.
- Deoxyadenosine <=> Adenine. Deoxyadenosine + Orthophosphate <=> Adenine + 2-Deoxy-D-ribose 1-phosphate (R02557, EC 2.4.2.1). Catalysed by purine-nucleoside phosphorylase: deoD.

Modules complete in this genome:
- Adenine ribonucleotide biosynthesis, IMP => ADP,ATP (M00049)
- Guanine ribonucleotide biosynthesis, IMP => GDP,GTP (M00050)
- Pyrimidine ribonucleotide biosynthesis, UMP => UDP/UTP,CDP/CTP (M00052)
- Deoxyribonucleotide biosynthesis, ADP/GDP/CDP/UDP => dATP/dGTP/dCTP/dUTP (M00053)
